One subsystem of KBase model GCF_000981525.1, a genome-scale metabolic model of Pseudolactococcus piscium MKFS47: 4 reactions and 3 genes.
The model file names no subsystems; reactions are grouped by the subsystem or pathway that their identifiers have in BiGG, VMH, KEGG or MetaCyc, so a group may be only a fragment of its pathway.

- H2O + NAD + D-Erythrose4-phosphate -> NADH + 2 H+ + 4-Phosphoerythronate in the cytosol. D-erythrose 4-phosphate:NAD+ oxidoreductase (EC 1.2.1.72), encoded by LACPI_RS01530.
- H2O + 4-(Phosphonooxy)-threonine -> Phosphate + 4-Hydroxy-L-threonine in the cytosol. O-Phospho-4-hydroxy-L-threonine phospho-lyase (adding water) (EC 4.2.3.1), encoded by LACPI_RS01285.
- 2-Oxoglutarate + 4-(Phosphonooxy)-threonine <-> L-Glutamate + 2-Oxo-3-hydroxy-4-phosphobutanoate in the cytosol. O-Phospho-4-hydroxy-L-threonine:2-oxoglutarate aminotransferase (EC 2.6.1.52), encoded by LACPI_RS08120.
- L-Glutamine + Glyceraldehyde3-phosphate + D-Ribulose5-phosphate -> 3 H2O + Phosphate + Pyridoxal phosphate + L-Glutamate + H+ in the cytosol. Pyridoxal 5-phosphate synthase, no gene assigned.

Genes: LACPI_RS01530, LACPI_RS01285, LACPI_RS08120

Subsystem: Vitamin B6 metabolism